One subsystem of iMM904 (areias03/tmCOM), a genome-scale metabolic model of Saccharomyces cerevisiae S288C: 63 reactions and 21 genes.

1. serine C palmitoyltransferase, EC 2.3.1.50
   L Serine + H + Palmitoyl CoA n C160CoA => 3 Dehydrosphinganine + Coenzyme A + CO2  (cytosol)
   Genes: TSC3 [YBR058C_A] and LCB2 [YDR062W] and LCB1 [YMR296C]

2. 3 Dehydrosphinganine reductase, EC 1.1.1.102
   H + 3 Dehydrosphinganine + Nicotinamide adenine dinucleotide phosphate reduced => Nicotinamide adenine dinucleotide phosphate + Sphinganine  (cytosol)
   Genes: TSC10 [YBR265W]

3. sphingolipid long chain base kinase sphinganine, EC 2.7.1.91
   ATP + Sphinganine => H + ADP + Sphinganine 1 phosphate  (cytosol)
   Genes: LCB5 [YLR260W] or LCB4 [YOR171C]

4. sphinganine phosphate lyase, EC 4.1.2.27
   Sphinganine 1 phosphate => Ethanolamine phosphate + Hexadecanal  (cytosol)
   Genes: DPL1 [YDR294C]

5. Ceramide 1 synthase 26C
   Hexacosanoyl CoA n C260CoA + Sphinganine => H + Coenzyme A + Ceramide 1 Sphinganinen C260  (cytosol)
   Genes: LAG1 [YHL003C] or LAC1 [YKL008C]

6. Ceramide 1 hydroxylase 26C
   H + Nicotinamide adenine dinucleotide phosphate reduced + Ceramide 1 Sphinganinen C260 + O2 => Ceramide 2 Phytosphingosinen C260 + Nicotinamide adenine dinucleotide phosphate + H2O  (cytosol)
   Genes: SUR2 [YDR297W]

7. Inositol phosphoryceramide synthase ceramide 2 26C yeast specific
   Ceramide 2 Phytosphingosinen C260 + 0.01 phosphatidyl 1D myo inositol yeast specific => 0.01 Inositol phosphorylceramide ceramide 2 26C yeast specific + 0.01 1 2 Diacylglycerol yeast specific  (cytosol)
   Genes: AUR1 [YKL004W]

8. inositol phosphorylceramide ceramide 2 26C phospholipase C
   0.01 Inositol phosphorylceramide ceramide 2 26C yeast specific + H2O => Ceramide 2 Phytosphingosinen C260 + H + 1D myo Inositol 1 phosphate  (cytosol)
   Genes: ISC1 [YER019W]

9. Ceramide 3 synthase 26C
   Ceramide 2 Phytosphingosinen C260 + H + Nicotinamide adenine dinucleotide phosphate reduced + O2 => Nicotinamide adenine dinucleotide phosphate + H2O + Ceramide 3 Phytosphingosinen C260OH  (cytosol)
   Genes: SCS7 [YMR272C]

10. Inositol phosphorylceramide synthase ceramide 3 26C yeast specific
   0.01 phosphatidyl 1D myo inositol yeast specific + Ceramide 3 Phytosphingosinen C260OH => 0.01 Inositol phosphorylceramide ceramide 3 26C yeast specific + 0.01 1 2 Diacylglycerol yeast specific  (cytosol)
   Genes: AUR1 [YKL004W]

11. mannose inositol phosphorylceramide synthase ceramide 3 26C yeast specific
   0.01 Inositol phosphorylceramide ceramide 3 26C yeast specific + GDP D mannose => GDP + H + 0.01 mannose inositol phosphorylceramide ceramide 3 26C  (cytosol)
   Genes: (CSG2 [YBR036C] and CSH1 [YBR161W]) or (CSG2 [YBR036C] and SUR1 [YPL057C])

12. mannose inositol P 2 ceramide synthase ceramide 3 26C yeast specific
   0.01 phosphatidyl 1D myo inositol yeast specific + 0.01 mannose inositol phosphorylceramide ceramide 3 26C => 0.01 mannose inositol P 2 ceramide ceramide 3 26C yeast specific + 0.01 1 2 Diacylglycerol yeast specific  (cytosol)
   Genes: IPT1 [YDR072C]

13. Mannose inositol P 2 ceramide ceramide 3 26C phospholipase C
   0.01 mannose inositol P 2 ceramide ceramide 3 26C yeast specific + H2O => Mannose inositol P 2 + H + Ceramide 3 Phytosphingosinen C260OH  (cytosol)
   Genes: ISC1 [YER019W]

14. Mannose inositol phosphorylceramide ceramide 3 26C phospholipase C
   0.01 mannose inositol phosphorylceramide ceramide 3 26C + H2O => H + Ceramide 3 Phytosphingosinen C260OH + mannose 1D myo Inositol 1 phosphate  (cytosol)
   Genes: ISC1 [YER019W]

15. inositol phosphorylceramide ceramide 3 26C phospholipase C
   0.01 Inositol phosphorylceramide ceramide 3 26C yeast specific + H2O => H + 1D myo Inositol 1 phosphate + Ceramide 3 Phytosphingosinen C260OH  (cytosol)
   Genes: ISC1 [YER019W]

16. mannose inositol phosphorylceramide synthase ceramide 2 26C yeast specific
   0.01 Inositol phosphorylceramide ceramide 2 26C yeast specific + GDP D mannose => GDP + H + 0.01 mannose inositol phosphorylceramide ceramide 2 26C yeast specific  (cytosol)
   Genes: (CSG2 [YBR036C] and CSH1 [YBR161W]) or (CSG2 [YBR036C] and SUR1 [YPL057C])

17. Mannose inositol phosphorylceramide ceramide 2 26C phospholipase C
   H2O + 0.01 mannose inositol phosphorylceramide ceramide 2 26C yeast specific => Ceramide 2 Phytosphingosinen C260 + H + mannose 1D myo Inositol 1 phosphate  (cytosol)
   Genes: ISC1 [YER019W]

18. mannose inositol P 2 ceramide synthase ceramide 2 24C yeast specific
   0.01 phosphatidyl 1D myo inositol yeast specific + 0.01 mannose inositol phosphorylceramide ceramide 2 26C yeast specific => 0.01 mannose inositol P 2 ceramide ceramide 2 26C yeast specific + 0.01 1 2 Diacylglycerol yeast specific  (cytosol)
   Genes: IPT1 [YDR072C]

19. Mannose inositol P 2 ceramide ceramide 2 26C phospholipase C
   H2O + 0.01 mannose inositol P 2 ceramide ceramide 2 26C yeast specific => Ceramide 2 Phytosphingosinen C260 + Mannose inositol P 2 + H  (cytosol)
   Genes: ISC1 [YER019W]

20. Ceramide 2 synthase 26C
   H + Nicotinamide adenine dinucleotide phosphate reduced + Ceramide 1 Sphinganinen C260 + O2 => Nicotinamide adenine dinucleotide phosphate + Ceramide 2 Sphinganinen C260OH + H2O  (cytosol)
   Genes: SCS7 [YMR272C]

21. Inositol phosphorylceramide synthase ceramide 1 26C yeast specific
   0.01 phosphatidyl 1D myo inositol yeast specific + Ceramide 1 Sphinganinen C260 => 0.01 Inositol phosphorylceramide ceramide 1 26C yeast specific + 0.01 1 2 Diacylglycerol yeast specific  (cytosol)
   Genes: AUR1 [YKL004W]

22. mannose inositol phosphorylceramide synthase ceramide 1 26C yeast specific
   GDP D mannose + 0.01 Inositol phosphorylceramide ceramide 1 26C yeast specific => GDP + H + 0.01 mannose inositol phosphorylceramide ceramide 1 26C yeast specific  (cytosol)
   Genes: (CSG2 [YBR036C] and CSH1 [YBR161W]) or (CSG2 [YBR036C] and SUR1 [YPL057C])

23. mannose inositol P 2 ceramide synthase ceramide 1 26C yeast specific
   0.01 phosphatidyl 1D myo inositol yeast specific + 0.01 mannose inositol phosphorylceramide ceramide 1 26C yeast specific => 0.01 mannose inositol P 2 ceramide ceramide 1 26C yeast specific + 0.01 1 2 Diacylglycerol yeast specific  (cytosol)
   Genes: IPT1 [YDR072C]

24. Mannose inositol P 2 ceramide ceramide 1 26C phospholipase C
   H2O + 0.01 mannose inositol P 2 ceramide ceramide 1 26C yeast specific => Mannose inositol P 2 + H + Ceramide 1 Sphinganinen C260  (cytosol)
   Genes: ISC1 [YER019W]

25. Mannose inositol phosphorylceramide ceramide 1 26C phospholipase C
   H2O + 0.01 mannose inositol phosphorylceramide ceramide 1 26C yeast specific => H + Ceramide 1 Sphinganinen C260 + mannose 1D myo Inositol 1 phosphate  (cytosol)
   Genes: ISC1 [YER019W]

26. inositol phosphorylceramide ceramide 1 26C phospholipase C
   H2O + 0.01 Inositol phosphorylceramide ceramide 1 26C yeast specific => H + 1D myo Inositol 1 phosphate + Ceramide 1 Sphinganinen C260  (cytosol)
   Genes: ISC1 [YER019W]

27. Ceramide 1 synthase 24C
   tetracosanoyl CoA n C240CoA + Sphinganine => H + Coenzyme A + Ceramide 1 Sphinganinen C240  (cytosol)
   Genes: LAG1 [YHL003C] or LAC1 [YKL008C]

28. Ceramide 1 hydroxylase 24C
   H + Nicotinamide adenine dinucleotide phosphate reduced + O2 + Ceramide 1 Sphinganinen C240 => Nicotinamide adenine dinucleotide phosphate + Ceramide 2 Phytosphingosinen C240 + H2O  (cytosol)
   Genes: SUR2 [YDR297W]

29. Inositol phosphorylceramide synthase ceramide 2 24C yeast specific
   0.01 phosphatidyl 1D myo inositol yeast specific + Ceramide 2 Phytosphingosinen C240 => 0.01 Inositol phosphorylceramide ceramide 2 24C yeast specific + 0.01 1 2 Diacylglycerol yeast specific  (cytosol)
   Genes: AUR1 [YKL004W]

30. mannose inositol phosphorylceramide synthase ceramide 2 24C yeast specific
   0.01 Inositol phosphorylceramide ceramide 2 24C yeast specific + GDP D mannose => GDP + H + 0.01 mannose inositol phosphorylceramide ceramide 2 24C yeast specific  (cytosol)
   Genes: (CSG2 [YBR036C] and CSH1 [YBR161W]) or (CSG2 [YBR036C] and SUR1 [YPL057C])

31. Mannose inositol phosphorylceramide ceramide 2 24C phospholipase C
   H2O + 0.01 mannose inositol phosphorylceramide ceramide 2 24C yeast specific => Ceramide 2 Phytosphingosinen C240 + H + mannose 1D myo Inositol 1 phosphate  (cytosol)
   Genes: ISC1 [YER019W]

32. Ceramide 3 synthase 24C
   Ceramide 2 Phytosphingosinen C240 + H + Nicotinamide adenine dinucleotide phosphate reduced + O2 => Nicotinamide adenine dinucleotide phosphate + Ceramide 3 Phytosphingosinen C240OH + H2O  (cytosol)
   Genes: SCS7 [YMR272C]

33. Inositol phosphorylceramide synthase ceramide 3 24C yeast specific
   0.01 phosphatidyl 1D myo inositol yeast specific + Ceramide 3 Phytosphingosinen C240OH => 0.01 Inositol phosphorylceramide ceramide 3 24C yeast specific + 0.01 1 2 Diacylglycerol yeast specific  (cytosol)
   Genes: AUR1 [YKL004W]

34. mannose inositol phosphorylceramide synthase ceramide 3 24C yeast specific
   GDP D mannose + 0.01 Inositol phosphorylceramide ceramide 3 24C yeast specific => 0.01 mannose inositol phosphorylceramide ceramide 3 24C yeast specific + GDP + H  (cytosol)
   Genes: (CSG2 [YBR036C] and CSH1 [YBR161W]) or (CSG2 [YBR036C] and SUR1 [YPL057C])

35. Mannose inositol phosphorylceramide ceramide 3 24C phospholipase C
   0.01 mannose inositol phosphorylceramide ceramide 3 24C yeast specific + H2O => H + Ceramide 3 Phytosphingosinen C240OH + mannose 1D myo Inositol 1 phosphate  (cytosol)
   Genes: ISC1 [YER019W]

36. mannose inositol P 2 ceramide synthase ceramide 3 24C yeast specific
   0.01 mannose inositol phosphorylceramide ceramide 3 24C yeast specific + 0.01 phosphatidyl 1D myo inositol yeast specific => 0.01 mannose inositol P 2 ceramide ceramide 3 24C yeast specific + 0.01 1 2 Diacylglycerol yeast specific  (cytosol)
   Genes: IPT1 [YDR072C]

37. Mannose inositol P 2 ceramide ceramide 3 24C phospholipase C
   0.01 mannose inositol P 2 ceramide ceramide 3 24C yeast specific + H2O => Mannose inositol P 2 + H + Ceramide 3 Phytosphingosinen C240OH  (cytosol)
   Genes: ISC1 [YER019W]

38. inositol phosphorylceramide ceramide 3 24C phospholipase C
   0.01 Inositol phosphorylceramide ceramide 3 24C yeast specific + H2O => H + Ceramide 3 Phytosphingosinen C240OH + 1D myo Inositol 1 phosphate  (cytosol)
   Genes: ISC1 [YER019W]

39. mannose inositol P 2 ceramide synthase ceramide 2 26C yeast specific
   0.01 phosphatidyl 1D myo inositol yeast specific + 0.01 mannose inositol phosphorylceramide ceramide 2 24C yeast specific => 0.01 mannose inositol P 2 ceramide ceramide 2 24C yeast specific + 0.01 1 2 Diacylglycerol yeast specific  (cytosol)
   Genes: IPT1 [YDR072C]

40. Mannose inositol P 2 ceramide ceramide 2 24C phospholipase C
   0.01 mannose inositol P 2 ceramide ceramide 2 24C yeast specific + H2O => Mannose inositol P 2 + Ceramide 2 Phytosphingosinen C240 + H  (cytosol)
   Genes: ISC1 [YER019W]

41. inositol phosphorylceramide ceramide 2 24C phospholipase C
   0.01 Inositol phosphorylceramide ceramide 2 24C yeast specific + H2O => Ceramide 2 Phytosphingosinen C240 + H + 1D myo Inositol 1 phosphate  (cytosol)
   Genes: ISC1 [YER019W]

42. Inositol phosphorylceramide synthase ceramide 1 24C yeast specific
   0.01 phosphatidyl 1D myo inositol yeast specific + Ceramide 1 Sphinganinen C240 => 0.01 Inositol phosphorylceramide ceramide 1 24C yeast specific + 0.01 1 2 Diacylglycerol yeast specific  (cytosol)
   Genes: AUR1 [YKL004W]

43. inositol phosphorylceramide ceramide 1 24C phospholipase C
   0.01 Inositol phosphorylceramide ceramide 1 24C yeast specific + H2O => H + 1D myo Inositol 1 phosphate + Ceramide 1 Sphinganinen C240  (cytosol)
   Genes: ISC1 [YER019W]

44. Ceramide 2 synthase 24C
   H + Nicotinamide adenine dinucleotide phosphate reduced + O2 + Ceramide 1 Sphinganinen C240 => Nicotinamide adenine dinucleotide phosphate + Ceramide 2 Sphinganinen C240OH + H2O  (cytosol)
   Genes: SCS7 [YMR272C]

45. mannose inositiol phophorylceramide synthase ceramide 1 24C yeast specific
   0.01 Inositol phosphorylceramide ceramide 1 24C yeast specific + GDP D mannose => GDP + H + 0.01 mannose inositol phosphorylceramide ceramide 1 24C yeast specific  (cytosol)
   Genes: (CSG2 [YBR036C] and CSH1 [YBR161W]) or (CSG2 [YBR036C] and SUR1 [YPL057C])

46. mannose inositol P 2 ceramide synthase ceramide 1 24C yeast specific
   0.01 phosphatidyl 1D myo inositol yeast specific + 0.01 mannose inositol phosphorylceramide ceramide 1 24C yeast specific => 0.01 mannose inositol P 2 ceramide ceramide 1 24C yeast specific + 0.01 1 2 Diacylglycerol yeast specific  (cytosol)
   Genes: IPT1 [YDR072C]

47. Mannose inositol P 2 ceramide ceramide 1 24C phospholipase C
   H2O + 0.01 mannose inositol P 2 ceramide ceramide 1 24C yeast specific => Mannose inositol P 2 + H + Ceramide 1 Sphinganinen C240  (cytosol)
   Genes: ISC1 [YER019W]

48. Mannose inositol phosphorylceramide ceramide 1 24C phospholipase C
   H2O + 0.01 mannose inositol phosphorylceramide ceramide 1 24C yeast specific => H + Ceramide 1 Sphinganinen C240 + mannose 1D myo Inositol 1 phosphate  (cytosol)
   Genes: ISC1 [YER019W]

49. Phytosphingosine synthesis, EC 1.14.13.169
   H + Nicotinamide adenine dinucleotide phosphate reduced + O2 + Sphinganine => Nicotinamide adenine dinucleotide phosphate + Phytosphingosine + H2O  (cytosol)
   Genes: SUR2 [YDR297W]

50. sphingolipid long chain base kinase phytosphingosine, EC 2.7.1.91
   Phytosphingosine + ATP => H + Phytosphingosine 1 phosphate + ADP  (cytosol)
   Genes: LCB5 [YLR260W] or LCB4 [YOR171C]

51. phytosphingosine phosphate lyase, EC 4.1.2.27
   Phytosphingosine 1 phosphate => 2 Hydroxy hexadecanal + Ethanolamine phosphate  (cytosol)
   Genes: DPL1 [YDR294C]

52. Ceramide 2 synthase 24C
   Phytosphingosine + tetracosanoyl CoA n C240CoA => Ceramide 2 Phytosphingosinen C240 + H + Coenzyme A  (cytosol)
   Genes: LAG1 [YHL003C] or LAC1 [YKL008C]

53. Ceramide 2 synthase 26C
   Phytosphingosine + Hexacosanoyl CoA n C260CoA => Ceramide 2 Phytosphingosinen C260 + H + Coenzyme A  (cytosol)
   Genes: LAG1 [YHL003C] or LAC1 [YKL008C]

54. sphingoid base phosphate phosphatase phytosphingosine 1 phosphate endoplasmic reticulum, EC 3.1.3
   Phytosphingosine 1 phosphate + H2O => Phytosphingosine + Phosphate  (endoplasmic_Reticulum)
   Genes: LCB3 [YJL134W] or YSR3 [YKR053C]

55. Ceramide 2 synthase 24C endoplasmic reticular
   Phytosphingosine + tetracosanoyl CoA n C240CoA => H + Ceramide 2 Phytosphingosinen C240 + Coenzyme A  (endoplasmic_Reticulum)
   Genes: YPC1 [YBR183W] or LAG1 [YHL003C] or LAC1 [YKL008C]

56. alkaline ceramidase ceramide 2 endoplasmic reticulum
   H + Ceramide 2 Phytosphingosinen C240 + Coenzyme A => Phytosphingosine + tetracosanoyl CoA n C240CoA  (endoplasmic_Reticulum)
   Genes: YPC1 [YBR183W] or YDC1 [YPL087W]

57. Ceramide 2 synthase 26C endoplasmic reticular
   Phytosphingosine + Hexacosanoyl CoA n C260CoA => H + Ceramide 2 Phytosphingosinen C260 + Coenzyme A  (endoplasmic_Reticulum)
   Genes: YPC1 [YBR183W] or LAG1 [YHL003C] or LAC1 [YKL008C]

58. alkaline ceramidase ceramide 2 endoplasmic reticulum
   H + Ceramide 2 Phytosphingosinen C260 + Coenzyme A => Phytosphingosine + Hexacosanoyl CoA n C260CoA  (endoplasmic_Reticulum)
   Genes: YPC1 [YBR183W] or YDC1 [YPL087W]

59. Ceramide 1 synthase 26C endoplasmic reticular
   Sphinganine + Hexacosanoyl CoA n C260CoA => H + Coenzyme A + Ceramide 1 Sphinganinen C260  (endoplasmic_Reticulum)
   Genes: LAG1 [YHL003C] or LAC1 [YKL008C] or YDC1 [YPL087W]

60. alkaline ceramidase ceramide 1 endoplasmic reticulum
   H + Coenzyme A + Ceramide 1 Sphinganinen C260 => Sphinganine + Hexacosanoyl CoA n C260CoA  (endoplasmic_Reticulum)
   Genes: YDC1 [YPL087W]

61. Ceramide 1 synthase 24C endoplasmic reticular
   Sphinganine + tetracosanoyl CoA n C240CoA => H + Coenzyme A + Ceramide 1 Sphinganinen C240  (endoplasmic_Reticulum)
   Genes: LAG1 [YHL003C] or LAC1 [YKL008C] or YDC1 [YPL087W]

62. alkaline ceramidase ceramide 1 endoplasmic reticulum
   H + Coenzyme A + Ceramide 1 Sphinganinen C240 => Sphinganine + tetracosanoyl CoA n C240CoA  (endoplasmic_Reticulum)
   Genes: YDC1 [YPL087W]

63. sphingoid base phosphate phosphatase sphinganine 1 phosphatase endoplasmic reticulum, EC 3.1.3, 3.1.3.-, 3.1.3.4
   H2O + Sphinganine 1 phosphate => Sphinganine + Phosphate  (endoplasmic_Reticulum)
   Genes: LCB3 [YJL134W] or YSR3 [YKR053C]

Genes: CSG2, CSH1, SUR1, TSC3, LCB2, LCB1, ISC1, TSC10, IPT1, AUR1, LCB5, LCB4, YPC1, LAG1, LAC1, YDC1, LCB3, YSR3, SUR2, DPL1, SCS7

Subsystem: Sphingolipid Metabolism